output_orthofinder_from_LF82 (PaulineGHG/aucomana): L-ascorbate degradation II (bacterial, aerobic)
Organism: an organism or community that the file does not name
5 reactions and 7 genes.

- H+ + 2,3-didehydro-L-gulonate + NADH -> 3-dehydro-L-gulonate + NAD+ in the cytosol. 2,3-diketo-L-gulonate reductase, encoded by EC042_3881.
- 3-dehydro-L-gulonate + ATP -> H+ + 3-dehydro-L-gulonate 6-phosphate + ADP in the cytosol. L-xylulose/3-keto-L-gulonate kinase, encoded by EC042_3886.
- H+ + 3-dehydro-L-gulonate 6-phosphate -> L-xylulose 5-phosphate + CO2 in the cytosol. 3-keto-L-gulonate-6-phosphate decarboxylase ulad, encoded by EC042_3887.
- L-xylulose 5-phosphate -> L-ribulose 5-phosphate in the cytosol. L-ribulose-5-phosphate 3-epimerase ulae, encoded by EC042_3888.
- L-ribulose 5-phosphate <-> D-xylulose 5-phosphate in the cytosol. L-ribulose-5-phosphate 4-epimerase ulaF, encoded by (EC042_3889) or (EC042_4680) or (EC042_0064).

Genes: EC042_3888, EC042_3889, EC042_4680, EC042_0064, EC042_3881, EC042_3886, EC042_3887